Exopolysaccharide biosynthesis - Lactobacillus helveticus R0052
KEGG pathway lhr00543
Organism: Lactobacillus helveticus R0052 (Prokaryotes > Bacteria > Bacilli > Lactobacillus)
The steps and any description are KEGG's general ones. This genome's genes are matched to them by orthology.
Class: Metabolism > Glycan biosynthesis and metabolism

[Genes]
* R0052_08390: Glycosyl transferase, group 4 family protein [K02851; EC 2.7.8.33, 2.7.8.35]
* R0052_11210: Serine acetyltransferase [K00640; EC 2.3.1.30]
